Glycine, serine, alanine, and threonine metabolism in Lachnoclostridium nov ERR1022430
Subsystem of AGORA2 Lachnoclostridium nov ERR1022430, a genome-scale metabolic model of Lachnoclostridium nov ERR1022430, version 2.01. It holds 19 reactions and 46 genes.
Reactions are grouped by the subsystem they have in other AGORA2 strains.

- L-aspartate + ATP => 4-Phospho-L-aspartate + ADP in the cytoplasm. aspartate kinase, irreversible, encoded by ERR1022430.contigs.RAST.CDS.1175 or ERR1022430.contigs.RAST.CDS.5142.
- L-Aspartate 4-semialdehyde + Nicotinamide adenine dinucleotide phosphate + hydrogenphosphate <=> 4-Phospho-L-aspartate + proton + Nicotinamide adenine dinucleotide phosphate - reduced in the cytoplasm. aspartate-semialdehyde dehydrogenase (EC 1.2.1.11), encoded by ERR1022430.contigs.RAST.CDS.5386.
- Choline sulfate + Water => Choline + proton + sulfate in the cytoplasm. Choline sulfate sulfohydrolase (EC 3.1.6.6), encoded by ERR1022430.contigs.RAST.CDS.1032 or ERR1022430.contigs.RAST.CDS.2486 or ERR1022430.contigs.RAST.CDS.5450 or ERR1022430.contigs.RAST.CDS.2933 or ERR1022430.contigs.RAST.CDS.4271 or ERR1022430.contigs.RAST.CDS.3385 or ERR1022430.contigs.RAST.CDS.6158 or ERR1022430.contigs.RAST.CDS.3917 or ERR1022430.contigs.RAST.CDS.1203 or ERR1022430.contigs.RAST.CDS.3727 or ERR1022430.contigs.RAST.CDS.2487 or ERR1022430.contigs.RAST.CDS.5286 or ERR1022430.contigs.RAST.CDS.2846 or ERR1022430.contigs.RAST.CDS.5646 or ERR1022430.contigs.RAST.CDS.6150 or ERR1022430.contigs.RAST.CDS.3305 or ERR1022430.contigs.RAST.CDS.5810 or ERR1022430.contigs.RAST.CDS.5491 or ERR1022430.contigs.RAST.CDS.4275 or ERR1022430.contigs.RAST.CDS.3507 or ERR1022430.contigs.RAST.CDS.1202 or ERR1022430.contigs.RAST.CDS.3656.
- proton + 3-hydroxypyruvate + Nicotinamide adenine dinucleotide - reduced <=> D-glycerate + Nicotinamide adenine dinucleotide in the cytoplasm. glycerate dehydrogenase (EC 1.1.1.29), encoded by ERR1022430.contigs.RAST.CDS.4430.
- proton + 3-hydroxypyruvate + Nicotinamide adenine dinucleotide phosphate - reduced <=> D-glycerate + Nicotinamide adenine dinucleotide phosphate in the cytoplasm. Glycerate dehydrogenase (NADP) (EC 1.1.1.79, 1.1.1.81), encoded by ERR1022430.contigs.RAST.CDS.4430.
- L-homoserine + Nicotinamide adenine dinucleotide <=> L-Aspartate 4-semialdehyde + proton + Nicotinamide adenine dinucleotide - reduced in the cytoplasm. homoserine dehydrogenase (NADH) (EC 1.1.1.3), encoded by ERR1022430.contigs.RAST.CDS.5141.
- L-homoserine + Nicotinamide adenine dinucleotide phosphate <=> L-Aspartate 4-semialdehyde + proton + Nicotinamide adenine dinucleotide phosphate - reduced in the cytoplasm. homoserine dehydrogenase (NADPH) (EC 1.1.1.3), encoded by ERR1022430.contigs.RAST.CDS.5141.
- 3-Phospho-D-glycerate + Nicotinamide adenine dinucleotide <=> 3-phosphonatooxypyruvate(3-) + proton + Nicotinamide adenine dinucleotide - reduced in the cytoplasm. 3-Phospho-D-glycerateNAD+ 2-oxidoreductase (EC 1.1.1.95), encoded by ERR1022430.contigs.RAST.CDS.1691 or ERR1022430.contigs.RAST.CDS.4442 or ERR1022430.contigs.RAST.CDS.2620 or ERR1022430.contigs.RAST.CDS.354 or ERR1022430.contigs.RAST.CDS.1377.
- 3-phosphonatooxypyruvate(3-) + L-glutamate => 2-Oxoglutarate + O-Phospho-L-serine in the cytoplasm. Phosphoserine Transaminase (EC 2.6.1.52), encoded by ERR1022430.contigs.RAST.CDS.2619.
- Water + O-Phospho-L-serine => hydrogenphosphate + L-serine in the cytoplasm. Phosphoserine Phosphatase (L-Serine) (EC 3.1.3.3), encoded by ERR1022430.contigs.RAST.CDS.601.
- L-serine + 5,6,7,8-Tetrahydrofolate <=> Glycine + Water + 5,10-Methylenetetrahydrofolate in the cytoplasm. Glycine Hydroxymethyltransferase, Reversible (EC 2.1.2.1), encoded by ERR1022430.contigs.RAST.CDS.2272.
- Glycine + proton + Lipoylprotein => S-Aminomethyldihydrolipoylprotein + Carbon dioxide in the cytoplasm. glycine-cleavage complex (EC 1.4.4.2), encoded by ERR1022430.contigs.RAST.CDS.561 or ERR1022430.contigs.RAST.CDS.560.
- S-Aminomethyldihydrolipoylprotein + 5,6,7,8-Tetrahydrofolate => Dihydrolipolprotein + 5,10-Methylenetetrahydrofolate + Ammonium in the cytoplasm. glycine cleavage complex (EC 2.1.2.10), encoded by ERR1022430.contigs.RAST.CDS.558 and ERR1022430.contigs.RAST.CDS.559.
- Dihydrolipolprotein + Nicotinamide adenine dinucleotide => proton + Lipoylprotein + Nicotinamide adenine dinucleotide - reduced in the cytoplasm. glycine-cleavage complex (EC 1.8.1.4), encoded by ERR1022430.contigs.RAST.CDS.563 or ERR1022430.contigs.RAST.CDS.5892 or (unknown gene and ERR1022430.contigs.RAST.CDS.559) or (ERR1022430.contigs.RAST.CDS.560 and ERR1022430.contigs.RAST.CDS.559 and ERR1022430.contigs.RAST.CDS.561).
- Acetyl-CoA + Glycine <=> L-2-amino-3-oxobutanoic acid + Coenzyme A in the cytoplasm. glycine C-acetyltransferase (EC 2.3.1.29), encoded by ERR1022430.contigs.RAST.CDS.3671.
- L-threonine <=> Acetaldehyde + Glycine in the cytoplasm. Threonine Aldolase (EC 4.1.2.5), encoded by ERR1022430.contigs.RAST.CDS.6392.
- Water + O-phosphonato-L-homoserine(2-) => hydrogenphosphate + L-threonine in the cytoplasm. Threonine Synthase (EC 4.2.3.1), encoded by ERR1022430.contigs.RAST.CDS.1801.
- Nicotinamide adenine dinucleotide + L-threonine => L-2-amino-3-oxobutanoic acid + proton + Nicotinamide adenine dinucleotide - reduced in the cytoplasm. L-threonine dehydrogenase (EC 1.1.1.103), encoded by ERR1022430.contigs.RAST.CDS.3672.
- L-threonine => 2-Oxobutanoate + Ammonium in the cytoplasm. L-Threonine Deaminase (EC 4.3.1.19), encoded by ERR1022430.contigs.RAST.CDS.3711.

Genes: ERR1022430.contigs.RAST.CDS.5386, ERR1022430.contigs.RAST.CDS.1175, ERR1022430.contigs.RAST.CDS.5142, ERR1022430.contigs.RAST.CDS.1032, ERR1022430.contigs.RAST.CDS.2486, ERR1022430.contigs.RAST.CDS.5450, ERR1022430.contigs.RAST.CDS.2933, ERR1022430.contigs.RAST.CDS.4271, ERR1022430.contigs.RAST.CDS.3385, ERR1022430.contigs.RAST.CDS.6158, ERR1022430.contigs.RAST.CDS.3917, ERR1022430.contigs.RAST.CDS.1203, ERR1022430.contigs.RAST.CDS.3727, ERR1022430.contigs.RAST.CDS.2487, ERR1022430.contigs.RAST.CDS.5286, ERR1022430.contigs.RAST.CDS.2846, ERR1022430.contigs.RAST.CDS.5646, ERR1022430.contigs.RAST.CDS.6150, ERR1022430.contigs.RAST.CDS.3305, ERR1022430.contigs.RAST.CDS.5810, ERR1022430.contigs.RAST.CDS.5491, ERR1022430.contigs.RAST.CDS.4275, ERR1022430.contigs.RAST.CDS.3507, ERR1022430.contigs.RAST.CDS.1202, ERR1022430.contigs.RAST.CDS.3656, ERR1022430.contigs.RAST.CDS.561, ERR1022430.contigs.RAST.CDS.560, ERR1022430.contigs.RAST.CDS.558, ERR1022430.contigs.RAST.CDS.559, ERR1022430.contigs.RAST.CDS.563, ERR1022430.contigs.RAST.CDS.5892, ERR1022430.contigs.RAST.CDS.2272, ERR1022430.contigs.RAST.CDS.3671, ERR1022430.contigs.RAST.CDS.4430, ERR1022430.contigs.RAST.CDS.5141, ERR1022430.contigs.RAST.CDS.1691, ERR1022430.contigs.RAST.CDS.4442, ERR1022430.contigs.RAST.CDS.2620, ERR1022430.contigs.RAST.CDS.354, ERR1022430.contigs.RAST.CDS.1377, ERR1022430.contigs.RAST.CDS.2619, ERR1022430.contigs.RAST.CDS.601, ERR1022430.contigs.RAST.CDS.6392, ERR1022430.contigs.RAST.CDS.3672, ERR1022430.contigs.RAST.CDS.3711, ERR1022430.contigs.RAST.CDS.1801